EMBL GEMs Pseudomonas putida KT2440: Nucleotide Salvage Pathway
Organism: Pseudomonas putida KT2440
89 reactions and 71 genes.
The model file names no subsystems; reactions are grouped by the subsystem or pathway that their identifiers have in BiGG, VMH, KEGG or MetaCyc, so a group may be only a fragment of its pathway.

- AMP + ATP ⇌ 2 ADP in the cytosol. Adenylate kinase (EC 2.7.4.3), encoded by NP_743663.1.
- ATP → CAMP + Diphosphate in the cytosol. Adenylate cyclase (EC 4.6.1.1), encoded by NP_744361.1 or NP_747323.1.
- CAMP + H2O → AMP + H+ in the cytosol. 3',5'-cyclic-nucleotide phosphodiesterase (EC 3.1.4.53), encoded by NP_745808.1 or NP_745965.1.
- AMP + H2O → Adenine + Alpha-D-Ribose 5-phosphate in the cytosol. AMP nucleosidase (EC 3.2.2.4), encoded by NP_746884.2.
- Adenine + 5-Phospho-alpha-D-ribose 1-diphosphate → AMP + Diphosphate in the cytosol. Adenine phosphoribosyltransferase (EC 2.4.2.8), encoded by NP_746382.1.
- 2 ATP + H+ → P1,P4-Bis(5'-adenosyl) tetraphosphate + Diphosphate in the cytosol. Ap4A synthetase (EC 2.7.7), no gene assigned.
- P1,P4-Bis(5'-adenosyl) tetraphosphate + H2O → 2 ADP + 2 H+ in the cytosol. Ap4A hydrolase (EC 3.6.1.41), encoded by NP_742566.1.
- ATP + H+ + H2O → ITP + Ammonium in the cytosol. ATP amine hydrolysis (spontaneous) (EC 3.5.4.18), spontaneous (no gene).
- AMP + ITP ⇌ ADP + IDP in the cytosol. Adentylate kinase (ITP), no gene assigned.
- H2O + ITP → H+ + IDP + Phosphate in the cytosol. Nucleoside-triphosphatase (ITP) (EC 3.6.1.5), encoded by NP_747006.1.
- H2O + ITP → H+ + IMP + Diphosphate in the cytosol. Nucleoside triphosphate pyrophosphorylase (itp) (EC 3.6.1.8), encoded by NP_747201.1.
- H2O + IMP → Inosine + Phosphate in the cytosol. 5'-nucleotidase (IMP) (EC 3.1.3.5), encoded by NP_743777.1.
- H2O + Inosine → Hypoxanthine + D-Ribose in the cytosol. Inosine hydrolase (EC 3.2.2.8), encoded by NP_744608.1.
- H2O + Hypoxanthine + NAD+ → H+ + NADH + Xanthine in the cytosol. Hypoxanthine dehydrogenase (EC 1.17.1.4), encoded by NP_744628.1 or NP_746077.1 or NP_746347.1 or NP_746350.1 or (NP_746394.1 and NP_746395.1) or (NP_744625.1 and NP_745452.1 and NP_745758.1) or (NP_745452.1 and NP_745453.1 and NP_746350.1).
- H2O + NAD+ + Xanthine → H+ + NADH + Urate in the cytosol. Xanthine dehydrogenase (EC 1.17.1.4), encoded by NP_744628.1 or NP_745352.1 or NP_746077.1 or NP_746347.1 or NP_746350.1 or (NP_746394.1 and NP_746395.1) or (NP_744625.1 and NP_745452.1 and NP_745758.1) or (NP_745452.1 and NP_745453.1 and NP_746350.1).
- 5-Phospho-alpha-D-ribose 1-diphosphate + Xanthine → Diphosphate + Xanthosine 5'-phosphate in the cytosol. Xanthine phosphoribosyltransferase (EC 2.4.2.8), encoded by NP_747366.1.
- H2O + Xanthosine 5'-phosphate → Phosphate + Xanthosine in the cytosol. 5'-nucleotidase (XMP) (EC 3.1.3.5), encoded by NP_743777.1.
- H2O + Xanthosine → D-Ribose + Xanthine in the cytosol. Xanthosine hydrolase (EC 3.2.2.1), encoded by NP_744608.1.
- Hypoxanthine + 5-Phospho-alpha-D-ribose 1-diphosphate → IMP + Diphosphate in the cytosol. Hypoxanthine phosphoribosyltransferase (Hypoxanthine) (EC 2.4.2.8), encoded by NP_742908.1.
- Deoxyinosine + Phosphate ⇌ 2-Deoxy-D-ribose 1-phosphate + Hypoxanthine in the cytosol. Purine-nucleoside phosphorylase (Deoxyinosine) (EC 2.4.2.4), no gene assigned.
- Deoxyuridine + Phosphate ⇌ 2-Deoxy-D-ribose 1-phosphate + Uracil in the cytosol. Deoxyuridine phosphorylase (EC 2.4.2.4), no gene assigned.
- Phosphate + Uridine ⇌ Alpha-D-Ribose 1-phosphate + Uracil in the cytosol. Pyrimidine-nucleoside phosphorylase (uracil) (EC 2.4.2.3), no gene assigned.
- 5-Phospho-alpha-D-ribose 1-diphosphate + Uracil → Diphosphate + UMP in the cytosol. Uracil phosphoribosyltransferase (EC 2.4.2.9), encoded by NP_742907.1 or NP_745381.1 or NP_747099.1.
- H2O + UMP → Phosphate + Uridine in the cytosol. 5'-nucleotidase (UMP) (EC 3.1.3.5), encoded by NP_743777.1 or NP_747332.1.
- ATP + UMP ⇌ ADP + UDP in the cytosol. UMP kinase (EC 2.7.4.4), encoded by NP_743750.1 or NP_743927.1.
- Cytosine + H+ + H2O → Ammonium + Uracil in the cytosol. Cytosine deaminase (EC 3.5.4.1), encoded by NP_743196.1 or NP_745333.1.
- ATP + CMP ⇌ ADP + CDP in the cytosol. Cytidylate kinase (CMP) (EC 2.7.4.25), encoded by NP_743927.1.
- ATP + CDP ⇌ ADP + CTP in the cytosol. Nucleoside-diphosphate kinase (ATP:CDP) (EC 2.7.4.6), encoded by NP_743010.1.
- CTP + H2O → CDP + H+ + Phosphate in the cytosol. Nucleoside-triphosphatase (CTP) (EC 3.6.1.5), encoded by NP_747006.1.
- CDP + Reduced thioredoxin → DCDP + H2O + Oxidized thioredoxin in the cytosol. Ribonucleoside-diphosphate reductase (CDP) (EC 1.17.4.1), encoded by NP_747316.1 or (NP_743337.1 and NP_743339.1).
- ATP + DCMP ⇌ ADP + DCDP in the cytosol. Cytidylate kinase (dCMP) (EC 2.7.4.25), encoded by NP_743927.1.
- ATP + DCDP ⇌ ADP + DCTP in the cytosol. Nucleoside-diphosphate kinase (ATP:dCDP) (EC 2.7.4.6), encoded by NP_743010.1.
- DCTP + H+ + H2O → DUTP + Ammonium in the cytosol. DCTP deaminase (EC 3.5.4.13), encoded by NP_743261.1.
- DUTP + H2O → DUMP + H+ + Diphosphate in the cytosol. DUTP diphosphatase (EC 3.6.1.23), encoded by NP_747387.1.
- DUMP + H2O → Deoxyuridine + Phosphate in the cytosol. 5'-nucleotidase (dUMP) (EC 3.1.3.89), encoded by NP_747332.1.
- ATP + Deoxyuridine → ADP + DUMP + H+ in the cytosol. Deoxyuridine kinase (ATP:Deoxyuridine) (EC 2.7.1.21), no gene assigned.
- DUMP + 5,10-Methylenetetrahydrofolate → 7,8-Dihydrofolate + DTMP in the cytosol. Thymidylate synthase (EC 2.1.1.45), encoded by NP_744634.1 or NP_747242.1.
- ATP + DTMP ⇌ ADP + DTDP in the cytosol. DTMP kinase (EC 2.7.4.9), encoded by NP_745503.1.
- ATP + DTDP ⇌ ADP + DTTP in the cytosol. Nucleoside-diphosphate kinase (ATP:dTDP) (EC 2.7.4.6), encoded by NP_743010.1.
- DTTP + H2O → DTMP + H+ + Diphosphate in the cytosol. Nucleoside triphosphate pyrophosphorylase (dttp) (EC 3.6.1.19), encoded by NP_743814.1.
- DTMP + H2O → Phosphate + Thymidine in the cytosol. 5'-nucleotidase (dTMP) (EC 3.1.3.89), encoded by NP_743777.1 or NP_747332.1.
- ATP + Thymidine → ADP + DTMP + H+ in the cytosol. Thymidine kinase (ATP:thymidine) (EC 2.7.1.21), no gene assigned.
- ATP + DUDP ⇌ ADP + DUTP in the cytosol. Nucleoside-diphosphate kinase (ATP:dUDP) (EC 2.7.4.6), encoded by NP_743010.1.
- DCTP + H2O → DCMP + H+ + Diphosphate in the cytosol. Nucleoside triphosphate pyrophosphorylase (dctp) (EC 3.6.1.65), encoded by NP_742810.1 or NP_743814.1 or NP_745786.1.
- DCMP + H2O → Deoxycytidine + Phosphate in the cytosol. 5'-nucleotidase (dCMP) (EC 3.1.3.89), encoded by NP_743777.1.
- CTP + H2O → CMP + H+ + Diphosphate in the cytosol. Nucleoside triphosphate pyrophosphorylase (ctp) (EC 3.6.1.8), encoded by NP_742810.1 or NP_743814.1 or NP_745786.1.
- 2 GTP → 2 Diphosphate + Cyclic diguanosine monophosphate in the cytosol. Diguanylate cyclase, encoded by NP_742536.2 or NP_742726.1 or NP_742833.1 or NP_742959.1 or NP_743316.1 or NP_743499.1 or NP_743569.1 or NP_744134.2 or NP_744247.1 or NP_744503.1 or NP_745462.1 or NP_745488.1 or NP_745590.1 or NP_745718.1 or NP_745799.1 or NP_746062.2 or NP_746779.1.
- GTP + H+ + H2O → Ammonium + XTP in the cytosol. GTP amine hydrolysis (spontaneous), spontaneous (no gene).
- H2O + XTP → H+ + Diphosphate + Xanthosine 5'-phosphate in the cytosol. Nucleoside triphosphate pyrophosphorylase (xtp) (EC 3.6.1.66), encoded by NP_747201.1.
- Guanine + H+ + H2O → Ammonium + Xanthine in the cytosol. Guanine deaminase (EC 3.5.4.3), encoded by NP_746397.1.
- Guanine + 5-Phospho-alpha-D-ribose 1-diphosphate → GMP + Diphosphate in the cytosol. Guanine phosphoribosyltransferase (EC 2.4.2.8), encoded by NP_742908.1.
- ATP + GMP ⇌ ADP + GDP in the cytosol. Guanylate kinase (GMP:ATP) (EC 2.7.4.8), encoded by NP_747397.1.
- GMP + H2O → Guanosine + Phosphate in the cytosol. 5'-nucleotidase (GMP) (EC 3.1.3.5), encoded by NP_743777.1.
- H2O + 5-Phosphoguanylyl(3->5)guanosine → 2 GMP + H+ in the cytosol. Linear diguanylate phosphodiesterase, no gene assigned.
- ATP + GDP ⇌ ADP + GTP in the cytosol. Nucleoside-diphosphate kinase (ATP:GDP) (EC 2.7.4.6), encoded by NP_743010.1.
- ATP + UDP ⇌ ADP + UTP in the cytosol. Nucleoside-diphosphate kinase (ATP:UDP) (EC 2.7.4.6), encoded by NP_743010.1.
- H2O + UTP → H+ + Diphosphate + UMP in the cytosol. Nucleoside triphosphate pyrophosphorylase (utp) (EC 3.6.1.8), encoded by NP_743814.1.
- ATP + H+ + Nicotinate D-ribonucleotide ⇌ Deamino-NAD+ + Diphosphate in the cytosol. Nicotinate-nucleotide adenylyltransferase (EC 2.7.7.18), encoded by NP_746915.1.
- H2O + Xanthosine 5'-phosphate → Phosphate + Xanthosine in the periplasm. 5'-nucleotidase (XMP) (EC 3.1.3.5), encoded by NP_743572.1.
- H2O + IMP → Inosine + Phosphate in the periplasm. 5'-nucleotidase (IMP) (EC 3.1.3.5), encoded by NP_743572.1.
- H2O + UMP → Phosphate + Uridine in the periplasm. 5'-nucleotidase (UMP) (EC 3.1.3.5), encoded by NP_743572.1.
- DCMP + H2O → Deoxycytidine + Phosphate in the periplasm. 5'-nucleotidase (dCMP) (EC 3.1.3.89), encoded by NP_743572.1.
- CMP + H2O → Cytidine + Phosphate in the cytosol. 5'-nucleotidase (CMP) (EC 3.1.3.91), encoded by NP_743777.1.
- Cytidine + GTP → CMP + GDP + H+ in the cytosol. Cytidine kinase (GTP) (EC 2.7.1.48), no gene assigned.
- CMP + H2O → Cytidine + Phosphate in the periplasm. 5'-nucleotidase (CMP) (EC 3.1.3.91), encoded by NP_743572.1.
- DTMP + H2O → Phosphate + Thymidine in the periplasm. 5'-nucleotidase (dTMP) (EC 3.1.3.89), encoded by NP_743572.1.
- DAMP + H2O → Deoxyadenosine + Phosphate in the periplasm. 5'-nucleotidase (dAMP) (EC 3.1.3.89), encoded by NP_743572.1.
- AMP + H2O → Adenosine + Phosphate in the cytosol. 5'-nucleotidase (AMP) (EC 3.1.3.5), encoded by NP_743777.1.
- Adenosine + H+ + H2O → Inosine + Ammonium in the cytosol. Adenosine deaminase (EC 3.5.4.4), encoded by NP_742754.1.
- AMP + H2O → Adenosine + Phosphate in the periplasm. 5'-nucleotidase (AMP) (EC 3.1.3.5), encoded by NP_743572.1.
- DGMP + H2O → Deoxyguanosine + Phosphate in the periplasm. 5'-nucleotidase (dGMP) (EC 3.1.3.89), encoded by NP_743572.1.
- GMP + H2O → Guanosine + Phosphate in the periplasm. 5'-nucleotidase (GMP) (EC 3.1.3.5), encoded by NP_743572.1.
- GTP + H2O → GDP + H+ + Phosphate in the cytosol. Nucleoside-triphosphatase (GTP) (EC 3.6.5.6), encoded by NP_747006.1.
- GTP + H2O → GMP + H+ + Diphosphate in the cytosol. Nucleoside triphosphate pyrophosphorylase (gtp) (EC 3.6.1.8), encoded by NP_743223.1 or NP_743507.1 or NP_743814.1.
- ATP + H2O → AMP + H+ + Diphosphate in the cytosol. Nucleoside triphosphate pyrophosphorylase (atp) (EC 3.6.1.8), encoded by NP_743814.1.
- ADP + Reduced thioredoxin → DADP + H2O + Oxidized thioredoxin in the cytosol. Ribonucleoside-diphosphate reductase (ADP) (EC 1.17.4.1), encoded by NP_747316.1 or (NP_743337.1 and NP_743339.1).
- ATP + DAMP ⇌ ADP + DADP in the cytosol. Deoxyadenylate kinase (EC 2.7.4.3), encoded by NP_742561.1 or NP_743663.1.
- ATP + DADP ⇌ ADP + DATP in the cytosol. Nucleoside-diphosphate kinase (ATP:dADP) (EC 2.7.4.6), encoded by NP_743010.1.
- DATP + H2O → DAMP + H+ + Diphosphate in the cytosol. Nucleoside triphosphate pyrophosphorylase (datp) (EC 3.6.1.19), encoded by NP_743814.1.
- DAMP + H2O → Deoxyadenosine + Phosphate in the cytosol. 5'-nucleotidase (dAMP) (EC 3.1.3.89), encoded by NP_743777.1.
- Deoxyadenosine + H+ + H2O → Deoxyinosine + Ammonium in the cytosol. Deoxyadenosine deaminase (EC 3.5.4.4), encoded by NP_742754.1.
- GDP + Reduced thioredoxin → DGDP + H2O + Oxidized thioredoxin in the cytosol. Ribonucleoside-diphosphate reductase (GDP) (EC 1.17.4.1), encoded by NP_747316.1 or (NP_743337.1 and NP_743339.1).
- ATP + DGMP ⇌ ADP + DGDP in the cytosol. Deoxyguanylate kinase (dGMP:ATP) (EC 2.7.4.8), encoded by NP_747397.1.
- ATP + DGDP ⇌ ADP + DGTP in the cytosol. Nucleoside-diphosphate kinase (ATP:dGDP) (EC 2.7.4.6), encoded by NP_743010.1.
- DGTP + H2O → DGMP + H+ + Diphosphate in the cytosol. Nucleoside triphosphate pyrophosphorylase (dgtp) (EC 3.6.1.19), encoded by NP_743223.1 or NP_743507.1 or NP_743814.1.
- DGMP + H2O → Deoxyguanosine + Phosphate in the cytosol. 5'-nucleotidase (dGMP) (EC 3.1.3.89), encoded by NP_743777.1.
- DGTP + H2O → Deoxyguanosine + Inorganic triphosphate in the cytosol. Nucleoside triphosphate tripolyhydrolase (EC 3.1.5.1), encoded by NP_744252.1.
- Reduced thioredoxin + UDP → DUDP + H2O + Oxidized thioredoxin in the cytosol. Ribonucleoside-diphosphate reductase (UDP) (EC 1.17.4.1), encoded by NP_747316.1 or (NP_743337.1 and NP_743339.1).
- GTP + Flavodoxin (reduced) - obsolete → DGTP + H2O + Flavodoxin (oxidized) - obsolete in the cytosol. Ribonucleoside-triphosphate reductase (GTP) (flavodoxin), no gene assigned.

Genes: NP_742754.1, NP_743663.1, NP_744361.1, NP_747323.1, NP_746382.1, NP_746884.2, NP_742566.1, NP_743196.1, NP_745333.1, NP_743927.1, NP_742561.1, NP_743261.1, NP_747397.1, NP_742536.2, NP_742726.1, NP_742833.1, NP_742959.1, NP_743316.1, NP_743499.1, NP_743569.1, NP_744134.2, NP_744247.1, NP_744503.1, NP_745462.1, NP_745488.1, NP_745590.1, NP_745718.1, NP_745799.1, NP_746062.2, NP_746779.1, NP_745503.1, NP_747387.1, NP_746397.1, NP_742908.1, NP_744628.1, NP_746077.1, NP_746347.1, NP_746350.1, NP_746394.1, NP_746395.1, NP_744625.1, NP_745452.1, NP_745758.1, NP_745453.1, NP_744608.1, NP_743010.1, NP_746915.1, NP_747332.1, NP_743777.1, NP_743572.1, NP_747006.1, NP_743223.1, NP_743507.1, NP_743814.1, NP_747201.1, NP_742810.1, NP_745786.1, NP_744252.1, NP_745808.1, NP_745965.1, NP_747316.1, NP_743337.1, NP_743339.1, NP_744634.1, NP_747242.1, NP_743750.1, NP_742907.1, NP_745381.1, NP_747099.1, NP_745352.1, NP_747366.1